One subsystem of Peptostreptococcaceae_MAG_01_testmultiplegenomes (TheMEMOLab/SalmonMicrobialGenomeAtlas_SMGA), a genome-scale metabolic model of an organism or community that the file does not name: 3 reactions and 2 genes.
The model file names no subsystems; reactions are grouped by the subsystem or pathway that their identifiers have in BiGG, VMH, KEGG or MetaCyc, so a group may be only a fragment of its pathway.

reaction | equation | compartment | EC | gene rule | PMID
RXN 11477c | 3-Hydroxyglutaryl-ACP-methyl-ester -> H2O + Enoylglutaryl-ACP-methyl-esters | cytosol | 4.2.1.59 | Peptostreptococcaceae_MAG_01__testmultiplegenomes.RAST.CDS.164 | -
RXN 11481c | 3-hydroxypimeloyl-ACP-methyl-esters -> H2O + Enoylpimeloyl-ACP-methyl-esters | cytosol | 4.2.1.59 | Peptostreptococcaceae_MAG_01__testmultiplegenomes.RAST.CDS.164 | -
3 oxo glutaryl acp methyl ester synthase | Malonyl-[acyl-carrier protein] + Malonyl-acp-methyl-ester <-> CO2 + ACP + 3-Ketoglutaryl-ACP-methyl-ester | cytosol | - | Peptostreptococcaceae_MAG_01__testmultiplegenomes.RAST.CDS.165 | -

Genes: Peptostreptococcaceae_MAG_01__testmultiplegenomes.RAST.CDS.164, Peptostreptococcaceae_MAG_01__testmultiplegenomes.RAST.CDS.165

Subsystem: biotin biosynthesis I